Pathway: Metabolic pathways - Enterobacter cloacae subsp. dissolvens SDM (part 2 of 7)
KEGG pathway enl01100
Organism: Enterobacter cloacae subsp. dissolvens SDM (Prokaryotes > Bacteria > Enterobacteria > Enterobacter)
Derived from the reference map by orthology, which does not show that the pathway is active here.
Only part of this genome's gene assignments is listed here.

## Menaquinone biosynthesis, chorismate (+ polyprenyl-PP) => menaquinol (module M00116, complete in this genome)
9) Demethylmenaquinol <=> Menaquinol. Demethylmenaquinol + S-Adenosyl-L-methionine <=> Menaquinol + S-Adenosyl-L-homocysteine (R09736, EC 2.1.1.163). Catalysed by demethylmenaquinone methyltransferase / 2-methoxy-6-polyprenyl-1,4-benzoquinol methylase: ubiE (A3UG_22005).

## Ubiquinone biosynthesis, prokaryotes, chorismate (+ polyprenyl-PP) => ubiquinol (module M00117, complete in this genome)
1) Chorismate <=> 4-Hydroxybenzoate. 4-Hydroxybenzoate + Pyruvate <=> Chorismate (R01302, EC 4.1.3.40). Catalysed by chorismate lyase: A3UG_01460.
2) 4-Hydroxybenzoate + all-trans-Polyprenyl diphosphate <=> 4-Hydroxy-3-polyprenylbenzoate. all-trans-Polyprenyl diphosphate + 4-Hydroxybenzoate <=> 4-Hydroxy-3-polyprenylbenzoate + Diphosphate (R05000, EC 2.5.1.39). Catalysed by 4-hydroxybenzoate polyprenyltransferase: A3UG_01465.
3) 4-Hydroxy-3-polyprenylbenzoate <=> 2-Polyprenylphenol. 2-Polyprenylphenol + CO2 <=> 4-Hydroxy-3-polyprenylbenzoate (R04985, EC 4.1.1.98). Catalysed by 4-hydroxy-3-polyprenylbenzoate decarboxylase: A3UG_21965; flavin prenyltransferase: A3UG_16185, A3UG_17955.
4) 2-Polyprenylphenol <=> 2-Polyprenyl-6-hydroxyphenol. 2-Polyprenylphenol + NADPH + H+ + Oxygen <=> 2-Polyprenyl-6-hydroxyphenol + NADP+ + H2O (R08768, EC 1.14.13.240). Catalysed by 2-polyprenylphenol 6-hydroxylase: A3UG_18670.
5) 2-Polyprenyl-6-hydroxyphenol <=> 2-Polyprenyl-6-methoxyphenol. 2-Polyprenyl-6-hydroxyphenol + S-Adenosyl-L-methionine <=> 2-Polyprenyl-6-methoxyphenol + S-Adenosyl-L-homocysteine (R08769, EC 2.1.1.222). Catalysed by 2-polyprenyl-6-hydroxyphenyl methylase / 3-demethylubiquinone-9 3-methyltransferase: A3UG_15855.
6) 2-Polyprenyl-6-methoxyphenol <=> 2-Methoxy-6-all-trans-polyprenyl-1,4-benzoquinol. 2-Polyprenyl-6-methoxyphenol + Oxygen <=> 2-Methoxy-6-all-trans-polyprenyl-1,4-benzoquinol + H2O (R12658, EC 1.14.13.-). Catalysed by 2-octaprenyl-6-methoxyphenol hydroxylase: A3UG_18675.
7) 2-Methoxy-6-all-trans-polyprenyl-1,4-benzoquinol <=> 5-Methoxy-2-methyl-3-(all-trans-polyprenyl)benzene-1,4-diol. S-Adenosyl-L-methionine + 2-Methoxy-6-all-trans-polyprenyl-1,4-benzoquinol <=> S-Adenosyl-L-homocysteine + 5-Methoxy-2-methyl-3-(all-trans-polyprenyl)benzene-1,4-diol (R09737, EC 2.1.1.201). Catalysed by demethylmenaquinone methyltransferase / 2-methoxy-6-polyprenyl-1,4-benzoquinol methylase: ubiE.
8) 5-Methoxy-2-methyl-3-(all-trans-polyprenyl)benzene-1,4-diol <=> 3-Demethylubiquinol. 5-Methoxy-2-methyl-3-(all-trans-polyprenyl)benzene-1,4-diol + Reduced acceptor + Oxygen <=> 3-Demethylubiquinol + Acceptor + H2O (R12067, EC 1.14.99.60). Catalysed by 3-demethoxyubiquinol 3-hydroxylase: ubiF (A3UG_06330).
9) 3-Demethylubiquinol <=> Ubiquinol. S-Adenosyl-L-methionine + 3-Demethylubiquinol <=> S-Adenosyl-L-homocysteine + Ubiquinol (R12657, EC 2.1.1.64). Catalysed by 2-polyprenyl-6-hydroxyphenyl methylase / 3-demethylubiquinone-9 3-methyltransferase: A3UG_15855.

## PreQ1 biosynthesis, GTP => 7-Aminomethyl-7-deazaguanine (module M00988, complete in this genome)
1) GTP <=> Formamidopyrimidine nucleoside triphosphate. GTP + H2O <=> Formamidopyrimidine nucleoside triphosphate (R00428, EC 3.5.4.16). Catalysed by GTP cyclohydrolase IA: folE (A3UG_15605).
2) Formamidopyrimidine nucleoside triphosphate <=> 2,5-Diaminopyrimidine nucleoside triphosphate. Formamidopyrimidine nucleoside triphosphate + H2O <=> 2,5-Diaminopyrimidine nucleoside triphosphate + Formate (R05046, EC 3.5.4.16). Catalysed by GTP cyclohydrolase IA: folE.
3) 2,5-Diaminopyrimidine nucleoside triphosphate <=> 2,5-Diamino-6-(5'-triphosphoryl-3',4'-trihydroxy-2'-oxopentyl)-amino-4-oxopyrimidine (R05048, EC 3.5.4.16). Catalysed by GTP cyclohydrolase IA: folE.
4) 2,5-Diamino-6-(5'-triphosphoryl-3',4'-trihydroxy-2'-oxopentyl)-amino-4-oxopyrimidine <=> 7,8-Dihydroneopterin 3'-triphosphate. 7,8-Dihydroneopterin 3'-triphosphate + H2O <=> 2,5-Diamino-6-(5'-triphosphoryl-3',4'-trihydroxy-2'-oxopentyl)-amino-4-oxopyrimidine (R04639, EC 3.5.4.16). Catalysed by GTP cyclohydrolase IA: folE.
5) 7,8-Dihydroneopterin 3'-triphosphate <=> 6-Carboxy-5,6,7,8-tetrahydropterin. 7,8-Dihydroneopterin 3'-triphosphate + H2O <=> 6-Carboxy-5,6,7,8-tetrahydropterin + Acetaldehyde + Triphosphate (R09959, EC 4.1.2.50). Catalysed by 6-pyruvoyltetrahydropterin/6-carboxytetrahydropterin synthase: A3UG_18065.
6) 6-Carboxy-5,6,7,8-tetrahydropterin <=> 7-Carboxy-7-carbaguanine. 6-Carboxy-5,6,7,8-tetrahydropterin <=> 7-Carboxy-7-carbaguanine + Ammonia (R10002, EC 4.3.99.3). Catalysed by 7-carboxy-7-deazaguanine synthase: A3UG_18070.
7) 7-Carboxy-7-carbaguanine <=> 7-Cyano-7-carbaguanine. 2 ATP + Ammonia + 7-Carboxy-7-carbaguanine <=> 2 AMP + 2 Diphosphate + 7-Cyano-7-carbaguanine (R09978, EC 6.3.4.20). Catalysed by 7-cyano-7-deazaguanine synthase: A3UG_05135.
8) 7-Cyano-7-carbaguanine <=> 7-Aminomethyl-7-carbaguanine. 7-Aminomethyl-7-carbaguanine + 2 NADP+ <=> 7-Cyano-7-carbaguanine + 2 NADPH + 2 H+ (R07605, EC 1.7.1.13). Catalysed by 7-cyano-7-deazaguanine reductase: queF (A3UG_18165).

## Riboflavin biosynthesis, plants and bacteria, GTP => riboflavin/FMN/FAD (module M00125, complete in this genome)
1) GTP <=> 2,5-Diamino-6-(5-phospho-D-ribosylamino)pyrimidin-4(3H)-one. GTP + 4 H2O <=> Formate + 2,5-Diamino-6-(5-phospho-D-ribosylamino)pyrimidin-4(3H)-one + 2 Orthophosphate (R00425, EC 3.5.4.25). Catalysed by GTP cyclohydrolase II: ribA (A3UG_12805).
2) 2,5-Diamino-6-(5-phospho-D-ribosylamino)pyrimidin-4(3H)-one <=> 5-Amino-6-(5'-phosphoribosylamino)uracil. 2,5-Diamino-6-(5-phospho-D-ribosylamino)pyrimidin-4(3H)-one + H2O <=> 5-Amino-6-(5'-phosphoribosylamino)uracil + Ammonia (R03459, EC 3.5.4.26). Catalysed by diaminohydroxyphosphoribosylaminopyrimidine deaminase / 5-amino-6-(5-phosphoribosylamino)uracil reductase: ribD (A3UG_04990).
3) 5-Amino-6-(5'-phosphoribosylamino)uracil <=> 5-Amino-6-(5'-phospho-D-ribitylamino)uracil. 5-Amino-6-(5'-phospho-D-ribitylamino)uracil + NADP+ <=> 5-Amino-6-(5'-phosphoribosylamino)uracil + NADPH + H+ (R03458, EC 1.1.1.193). Catalysed by diaminohydroxyphosphoribosylaminopyrimidine deaminase / 5-amino-6-(5-phosphoribosylamino)uracil reductase: ribD.
4) 5-Amino-6-(5'-phospho-D-ribitylamino)uracil <=> 5-Amino-6-(1-D-ribitylamino)uracil. 5-Amino-6-(5'-phospho-D-ribitylamino)uracil + H2O <=> 5-Amino-6-(1-D-ribitylamino)uracil + Orthophosphate (R07280, EC 3.1.3.104). Catalysed by FMN hydrolase / 5-amino-6-(5-phospho-D-ribitylamino)uracil phosphatase: A3UG_07125; FMN hydrolase / 5-amino-6-(5-phospho-D-ribitylamino)uracil phosphatase: A3UG_22095.
5) New starting compound: D-Ribulose 5-phosphate <=> L-3,4-Dihydroxybutan-2-one 4-phosphate. D-Ribulose 5-phosphate <=> L-3,4-Dihydroxybutan-2-one 4-phosphate + Formate (R07281, EC 4.1.99.12). Catalysed by 3,4-dihydroxy 2-butanone 4-phosphate synthase: ribB (A3UG_19395).
6) 5-Amino-6-(1-D-ribitylamino)uracil + L-3,4-Dihydroxybutan-2-one 4-phosphate <=> 6,7-Dimethyl-8-(D-ribityl)lumazine. Reaction R04457.
7) 6,7-Dimethyl-8-(D-ribityl)lumazine <=> Riboflavin. Reaction R00066.
8) Riboflavin <=> FMN. ATP + Riboflavin <=> ADP + FMN (R00549, EC 2.7.1.26). Catalysed by riboflavin kinase / FMN adenylyltransferase: A3UG_03410.
9) FMN <=> FAD. ATP + FMN <=> Diphosphate + FAD (R00161, EC 2.7.7.2). Catalysed by riboflavin kinase / FMN adenylyltransferase: A3UG_03410.

## Histidine biosynthesis, PRPP => histidine (module M00026, complete in this genome)
1) 5-Phospho-alpha-D-ribose 1-diphosphate <=> 1-(5-Phospho-D-ribosyl)-ATP. 1-(5-Phospho-D-ribosyl)-ATP + Diphosphate <=> ATP + 5-Phospho-alpha-D-ribose 1-diphosphate (R01071, EC 2.4.2.17). Catalysed by ATP phosphoribosyltransferase: hisG (A3UG_15025).
2) 1-(5-Phospho-D-ribosyl)-ATP <=> Phosphoribosyl-AMP. Reaction R04035.
3) Phosphoribosyl-AMP <=> 5-(5-Phospho-D-ribosylaminoformimino)-1-(5-phosphoribosyl)-imidazole-4-carboxamide. Reaction R04037.
4) 5-(5-Phospho-D-ribosylaminoformimino)-1-(5-phosphoribosyl)-imidazole-4-carboxamide <=> N-(5'-Phospho-D-1'-ribulosylformimino)-5-amino-1-(5''-phospho-D-ribosyl)-4-imidazolecarboxamide. Reaction R04640.
5) N-(5'-Phospho-D-1'-ribulosylformimino)-5-amino-1-(5''-phospho-D-ribosyl)-4-imidazolecarboxamide <=> D-erythro-1-(Imidazol-4-yl)glycerol 3-phosphate. N-(5'-Phospho-D-1'-ribulosylformimino)-5-amino-1-(5''-phospho-D-ribosyl)-4-imidazolecarboxamide + L-Glutamine <=> D-erythro-1-(Imidazol-4-yl)glycerol 3-phosphate + 1-(5'-Phosphoribosyl)-5-amino-4-imidazolecarboxamide + L-Glutamate (R04558, EC 4.3.2.10). Catalysed by imidazole glycerol-phosphate synthase subunit HisH: hisH (A3UG_15045).
6) D-erythro-1-(Imidazol-4-yl)glycerol 3-phosphate <=> 3-(Imidazol-4-yl)-2-oxopropyl phosphate. D-erythro-1-(Imidazol-4-yl)glycerol 3-phosphate <=> 3-(Imidazol-4-yl)-2-oxopropyl phosphate + H2O (R03457, EC 4.2.1.19). Catalysed by imidazoleglycerol-phosphate dehydratase / histidinol-phosphatase: A3UG_15040.
7) 3-(Imidazol-4-yl)-2-oxopropyl phosphate <=> L-Histidinol phosphate. L-Histidinol phosphate + 2-Oxoglutarate <=> 3-(Imidazol-4-yl)-2-oxopropyl phosphate + L-Glutamate (R03243, EC 2.6.1.9). Catalysed by histidinol-phosphate aminotransferase: A3UG_15035.
8) L-Histidinol phosphate <=> L-Histidinol. L-Histidinol phosphate + H2O <=> L-Histidinol + Orthophosphate (R03013, EC 3.1.3.15). Catalysed by imidazoleglycerol-phosphate dehydratase / histidinol-phosphatase: A3UG_15040.
9) L-Histidinol <=> L-Histidinal. L-Histidinol + NAD+ <=> L-Histidinal + NADH + H+ (R03012, EC 1.1.1.23). Catalysed by histidinol dehydrogenase: hisD (A3UG_15030).
10) L-Histidinal <=> L-Histidine. L-Histidinal + H2O + NAD+ <=> L-Histidine + NADH + H+ (R01163, EC 1.1.1.23). Catalysed by histidinol dehydrogenase: hisD.

## Gluconeogenesis, oxaloacetate => fructose-6P (module M00003, complete in this genome)
1) Oxaloacetate <=> Phosphoenolpyruvate. ATP + Oxaloacetate <=> ADP + Phosphoenolpyruvate + CO2 (R00341, EC 4.1.1.49). Catalysed by phosphoenolpyruvate carboxykinase (ATP): A3UG_21190.
2) Phosphoenolpyruvate <=> 2-Phospho-D-glycerate. Reaction R00658 (eno), as in step 9 of module M00001.
3) 2-Phospho-D-glycerate <=> 3-Phospho-D-glycerate. Reaction R01518 (gpmA, A3UG_00810, A3UG_03310), as in step 8 of module M00001.
4) 3-Phospho-D-glycerate <=> 3-Phospho-D-glyceroyl phosphate. Reaction R01512 (pgk), as in step 7 of module M00001.
5) 3-Phospho-D-glyceroyl phosphate <=> D-Glyceraldehyde 3-phosphate. Reaction R01061 or R01063.
6) D-Glyceraldehyde 3-phosphate <=> Glycerone phosphate. Reaction R01015 (tpiA), as in step 5 of module M00001.
7) Glycerone phosphate + D-Glyceraldehyde 3-phosphate <=> D-Fructose 1,6-bisphosphate. Reaction R01068 (A3UG_01665, A3UG_18735, A3UG_15330), as in step 4 of module M00001.
8) D-Fructose 1,6-bisphosphate <=> D-Fructose 6-phosphate. D-Fructose 1,6-bisphosphate + H2O <=> D-Fructose 6-phosphate + Orthophosphate (R00762, EC 3.1.3.11). Catalysed by fructose-1,6-bisphosphatase II: glpX (A3UG_22470); fructose-1,6-bisphosphatase I: A3UG_02470.

## De novo purine biosynthesis, PRPP + glutamine => IMP (module M00048, complete in this genome)
1) 5-Phospho-alpha-D-ribose 1-diphosphate + L-Glutamine <=> 5-Phosphoribosylamine. Reaction R01072.
2) 5-Phosphoribosylamine <=> 5'-Phosphoribosylglycinamide. ATP + 5-Phosphoribosylamine + Glycine <=> ADP + Orthophosphate + 5'-Phosphoribosylglycinamide (R04144, EC 6.3.4.13). Catalysed by phosphoribosylamine---glycine ligase: A3UG_01320.
3) 5'-Phosphoribosylglycinamide <=> 5'-Phosphoribosyl-N-formylglycinamide. 10-Formyltetrahydrofolate + 5'-Phosphoribosylglycinamide <=> Tetrahydrofolate + 5'-Phosphoribosyl-N-formylglycinamide (R04325, EC 2.1.2.2). Catalysed by phosphoribosylglycinamide formyltransferase 1: purN (A3UG_16705). Alternatively: Formate + ATP + 5'-Phosphoribosylglycinamide <=> ADP + Orthophosphate + 5'-Phosphoribosyl-N-formylglycinamide (R06974, EC 6.3.1.21). Catalysed by phosphoribosylglycinamide formyltransferase 2: purT (A3UG_13885).
4) 5'-Phosphoribosyl-N-formylglycinamide <=> 2-(Formamido)-N1-(5'-phosphoribosyl)acetamidine. ATP + 5'-Phosphoribosyl-N-formylglycinamide + L-Glutamine + H2O <=> ADP + Orthophosphate + 2-(Formamido)-N1-(5'-phosphoribosyl)acetamidine + L-Glutamate (R04463, EC 6.3.5.3). Catalysed by phosphoribosylformylglycinamidine synthase: A3UG_17030.
5) 2-(Formamido)-N1-(5'-phosphoribosyl)acetamidine <=> Aminoimidazole ribotide. Reaction R04208.
6) Aminoimidazole ribotide <=> 5-Carboxyamino-1-(5-phospho-D-ribosyl)imidazole. Reaction R07404.
7) 5-Carboxyamino-1-(5-phospho-D-ribosyl)imidazole <=> 1-(5-Phospho-D-ribosyl)-5-amino-4-imidazolecarboxylate. Reaction R07405.
8) 1-(5-Phospho-D-ribosyl)-5-amino-4-imidazolecarboxylate <=> 1-(5'-Phosphoribosyl)-5-amino-4-(N-succinocarboxamide)-imidazole. Reaction R04591.
9) 1-(5'-Phosphoribosyl)-5-amino-4-(N-succinocarboxamide)-imidazole <=> 1-(5'-Phosphoribosyl)-5-amino-4-imidazolecarboxamide. Reaction R04559.
10) 1-(5'-Phosphoribosyl)-5-amino-4-imidazolecarboxamide <=> 1-(5'-Phosphoribosyl)-5-formamido-4-imidazolecarboxamide. 10-Formyltetrahydrofolate + 1-(5'-Phosphoribosyl)-5-amino-4-imidazolecarboxamide <=> Tetrahydrofolate + 1-(5'-Phosphoribosyl)-5-formamido-4-imidazolecarboxamide (R04560, EC 2.1.2.3). Catalysed by phosphoribosylaminoimidazolecarboxamide formyltransferase / IMP cyclohydrolase: purH (A3UG_01325).
11) 1-(5'-Phosphoribosyl)-5-formamido-4-imidazolecarboxamide <=> IMP. IMP + H2O <=> 1-(5'-Phosphoribosyl)-5-formamido-4-imidazolecarboxamide (R01127, EC 3.5.4.10). Catalysed by phosphoribosylaminoimidazolecarboxamide formyltransferase / IMP cyclohydrolase: purH.

## Glyoxylate cycle (module M00012, complete in this genome)
1) Acetyl-CoA + Oxaloacetate <=> Citrate. Reaction R00351 (A3UG_06490), as in step 1 of module M00009.
2) Citrate <=> cis-Aconitate. Reaction R01325 (A3UG_12810, A3UG_03820), as in step 2 of module M00009.
3) cis-Aconitate <=> Isocitrate. Reaction R01900 (A3UG_12810, A3UG_03820), as in step 2 of module M00009.
4) Isocitrate <=> Glyoxylate. Isocitrate <=> Succinate + Glyoxylate (R00479, EC 4.1.3.1). Catalysed by isocitrate/methylisocitrate lyase: A3UG_01340.
5) Acetyl-CoA + Glyoxylate <=> (S)-Malate. (S)-Malate + CoA <=> Acetyl-CoA + H2O + Glyoxylate (R00472, EC 2.3.3.9). Catalysed by malate synthase: A3UG_01335.
6) (S)-Malate <=> Oxaloacetate. Reaction R00342 (A3UG_20465), as in step 10 of module M00009.

## Trehalose biosynthesis, D-glucose-1P => trehalose (module M00565, complete in this genome)
1) D-Glucose 1-phosphate <=> ADP-glucose. ATP + D-Glucose 1-phosphate <=> Diphosphate + ADP-glucose (R00948, EC 2.7.7.27). Catalysed by glucose-1-phosphate adenylyltransferase: glgC (A3UG_21295).
2) ADP-glucose <=> Amylose. ADP-glucose + Amylose <=> ADP + Amylose (R02421, EC 2.4.1.21). Catalysed by starch synthase: A3UG_21290.
3) Amylose <=> Starch (R02110, EC 2.4.1.18). Catalysed by 1,4-alpha-glucan branching enzyme: A3UG_21305.
4) Starch <=> Maltodextrin. Starch + n H2O <=> (n+1) Maltodextrin (R11261, EC 3.2.1.68). Catalysed by isoamylase: A3UG_11480.
5) Maltodextrin <=> 1-alpha-D-[(1->4)-alpha-D-Glucosyl](n-1)-alpha-D-glucopyranoside (R01824, EC 5.4.99.15). Catalysed by (1->4)-alpha-D-glucan 1-alpha-D-glucosylmutase: A3UG_11485.
6) 1-alpha-D-[(1->4)-alpha-D-Glucosyl](n-1)-alpha-D-glucopyranoside <=> alpha,alpha-Trehalose. 1-alpha-D-[(1->4)-alpha-D-Glucosyl](n-1)-alpha-D-glucopyranoside + H2O <=> alpha,alpha-Trehalose + Maltodextrin (R11256, EC 3.2.1.141). Catalysed by maltooligosyltrehalose trehalohydrolase: A3UG_11490.

## Pimeloyl-ACP biosynthesis, BioC-BioH pathway, malonyl-ACP => pimeloyl-ACP (module M00572, complete in this genome)
1) Malonyl-[acyl-carrier protein] <=> Malonyl-[acp] methyl ester. Reaction R09543.
2) Malonyl-[acp] methyl ester <=> 3-Ketoglutaryl-[acp] methyl ester. Malonyl-[acp] methyl ester + Malonyl-[acyl-carrier protein] <=> 3-Ketoglutaryl-[acp] methyl ester + CO2 + Acyl-carrier protein (R10115, EC 2.3.1.179). Catalysed by 3-oxoacyl-[acyl-carrier-protein] synthase II: A3UG_01880, A3UG_08540, A3UG_21590.
3) 3-Ketoglutaryl-[acp] methyl ester <=> 3-Hydroxyglutaryl-[acp] methyl ester. 3-Ketoglutaryl-[acp] methyl ester + NADPH + H+ <=> 3-Hydroxyglutaryl-[acp] methyl ester + NADP+ (R10116, EC 1.1.1.100). Catalysed by 3-oxoacyl-[acyl-carrier protein] reductase: A3UG_04315, A3UG_06055.
4) 3-Hydroxyglutaryl-[acp] methyl ester <=> Enoylglutaryl-[acp] methyl ester. 3-Hydroxyglutaryl-[acp] methyl ester <=> Enoylglutaryl-[acp] methyl ester + H2O (R10117, EC 4.2.1.59). Catalysed by 3-hydroxyacyl-[acyl-carrier-protein] dehydratase: fabZ.
5) Enoylglutaryl-[acp] methyl ester <=> Glutaryl-[acp] methyl ester. Reaction R10118.
6) Glutaryl-[acp] methyl ester <=> 3-Ketopimeloyl-[acp] methyl ester. Glutaryl-[acp] methyl ester + Malonyl-[acyl-carrier protein] <=> 3-Ketopimeloyl-[acp] methyl ester + CO2 + Acyl-carrier protein (R10119, EC 2.3.1.179). Catalysed by 3-oxoacyl-[acyl-carrier-protein] synthase II: A3UG_01880, A3UG_08540, A3UG_21590.
7) 3-Ketopimeloyl-[acp] methyl ester <=> 3-Hydroxypimeloyl-[acp] methyl ester. 3-Ketopimeloyl-[acp] methyl ester + NADPH + H+ <=> 3-Hydroxypimeloyl-[acp] methyl ester + NADP+ (R10120, EC 1.1.1.100). Catalysed by 3-oxoacyl-[acyl-carrier protein] reductase: A3UG_04315, A3UG_06055.
8) 3-Hydroxypimeloyl-[acp] methyl ester <=> Enoylpimeloyl-[acp] methyl ester. 3-Hydroxypimeloyl-[acp] methyl ester <=> Enoylpimeloyl-[acp] methyl ester + H2O (R10121, EC 4.2.1.59). Catalysed by 3-hydroxyacyl-[acyl-carrier-protein] dehydratase: fabZ.
9) Enoylpimeloyl-[acp] methyl ester <=> Pimeloyl-[acyl-carrier protein] methyl ester. Reaction R10122.
10) Pimeloyl-[acyl-carrier protein] methyl ester <=> Pimeloyl-[acyl-carrier protein]. Reaction R09725.

## Pyrimidine deoxyribonucleotide biosynthesis, UDP => dTTP (module M00938, complete in this genome)
1) UDP <=> dUDP. dUDP + Thioredoxin disulfide + H2O <=> Thioredoxin + UDP (R02018, EC 1.17.4.1). Catalysed by ribonucleoside-diphosphate reductase beta chain: nrdB (A3UG_15865), nrdF (A3UG_17615).
2) dUDP <=> dUTP. ATP + dUDP <=> ADP + dUTP (R02331, EC 2.7.4.6). Catalysed by nucleoside-diphosphate kinase: ndk (A3UG_16880).
3) dUTP <=> dUMP. dUTP + H2O <=> dUMP + Diphosphate (R02100, EC 3.6.1.23). Catalysed by dUTP diphosphatase: dut (A3UG_00675).
4) dUMP <=> dTMP. dUMP + 5,10-Methylenetetrahydrofolate <=> Dihydrofolate + dTMP (R02101, EC 2.1.1.45). Catalysed by thymidylate synthase: thyA (A3UG_18280).
5) dTMP <=> dTDP. ATP + dTMP <=> ADP + dTDP (R02094, EC 2.7.4.9). Catalysed by dTMP kinase: tmk (A3UG_08555).
6) dTDP <=> dTTP. ATP + dTDP <=> ADP + dTTP (R02093, EC 2.7.4.6). Catalysed by nucleoside-diphosphate kinase: ndk.

## UDP-MurNAc biosynthesis, Fru-6P => UDP-MurNAc (module M00995, complete in this genome)
1) D-Fructose 6-phosphate <=> D-Glucosamine 6-phosphate. L-Glutamine + D-Fructose 6-phosphate <=> L-Glutamate + D-Glucosamine 6-phosphate (R00768, EC 2.6.1.16). Catalysed by glutamine---fructose-6-phosphate transaminase (isomerizing): A3UG_22900.
2) D-Glucosamine 6-phosphate <=> alpha-D-Glucosamine 1-phosphate. alpha-D-Glucosamine 1-phosphate <=> D-Glucosamine 6-phosphate (R02060, EC 5.4.2.10). Catalysed by phosphoglucosamine mutase: glmM (A3UG_20160).
3) alpha-D-Glucosamine 1-phosphate <=> N-Acetyl-alpha-D-glucosamine 1-phosphate. Acetyl-CoA + alpha-D-Glucosamine 1-phosphate <=> CoA + N-Acetyl-alpha-D-glucosamine 1-phosphate (R05332, EC 2.3.1.157). Catalysed by bifunctional UDP-N-acetylglucosamine pyrophosphorylase / glucosamine-1-phosphate N-acetyltransferase: glmU (A3UG_22895).
4) N-Acetyl-alpha-D-glucosamine 1-phosphate <=> UDP-N-acetyl-alpha-D-glucosamine. UTP + N-Acetyl-alpha-D-glucosamine 1-phosphate <=> Diphosphate + UDP-N-acetyl-alpha-D-glucosamine (R00416, EC 2.7.7.23). Catalysed by bifunctional UDP-N-acetylglucosamine pyrophosphorylase / glucosamine-1-phosphate N-acetyltransferase: glmU.
5) UDP-N-acetyl-alpha-D-glucosamine <=> UDP-N-acetyl-3-(1-carboxyvinyl)-D-glucosamine. Reaction R00660.
6) UDP-N-acetyl-3-(1-carboxyvinyl)-D-glucosamine <=> UDP-N-acetylmuramate. UDP-N-acetylmuramate + NAD+ <=> UDP-N-acetyl-3-(1-carboxyvinyl)-D-glucosamine + NADH + H+ (R03191, EC 1.3.1.98). Catalysed by UDP-N-acetylmuramate dehydrogenase: murB (A3UG_21925). Alternatively: UDP-N-acetylmuramate + NADP+ <=> UDP-N-acetyl-3-(1-carboxyvinyl)-D-glucosamine + NADPH + H+ (R03192, EC 1.3.1.98). Catalysed by UDP-N-acetylmuramate dehydrogenase: murB.

## Shikimate pathway, phosphoenolpyruvate + erythrose-4P => chorismate (module M00022, complete in this genome)
1) Phosphoenolpyruvate + D-Erythrose 4-phosphate <=> 2-Dehydro-3-deoxy-D-arabino-heptonate 7-phosphate. Phosphoenolpyruvate + D-Erythrose 4-phosphate + H2O <=> 2-Dehydro-3-deoxy-D-arabino-heptonate 7-phosphate + Orthophosphate (R01826, EC 2.5.1.54). Catalysed by 3-deoxy-7-phosphoheptulonate synthase: A3UG_06610, A3UG_09285, A3UG_17225.
2) 2-Dehydro-3-deoxy-D-arabino-heptonate 7-phosphate <=> 3-Dehydroquinate. 2-Dehydro-3-deoxy-D-arabino-heptonate 7-phosphate <=> 3-Dehydroquinate + Orthophosphate (R03083, EC 4.2.3.4). Catalysed by 3-dehydroquinate synthase: aroB (A3UG_21120).
3) 3-Dehydroquinate <=> 3-Dehydroshikimate. 3-Dehydroquinate <=> 3-Dehydroshikimate + H2O (R03084, EC 4.2.1.10). Catalysed by 3-dehydroquinate dehydratase II: A3UG_20575.
4) 3-Dehydroshikimate <=> Shikimate. Shikimate + NADP+ <=> 3-Dehydroshikimate + NADPH + H+ (R02413, EC 1.1.1.25). Catalysed by shikimate dehydrogenase: aroE (A3UG_20675).
5) Shikimate <=> Shikimate 3-phosphate. ATP + Shikimate <=> ADP + Shikimate 3-phosphate (R02412, EC 2.7.1.71). Catalysed by shikimate kinase: aroK (A3UG_21125).
6) Shikimate 3-phosphate <=> 5-O-(1-Carboxyvinyl)-3-phosphoshikimate. Reaction R03460.
7) 5-O-(1-Carboxyvinyl)-3-phosphoshikimate <=> Chorismate. Reaction R01714.

## Pyrimidine ribonucleotide biosynthesis, UMP => UDP/UTP,CDP/CTP (module M00052, complete in this genome)
1) UMP <=> UDP. ATP + UMP <=> ADP + UDP (R00158, EC 2.7.4.22). Catalysed by uridylate kinase: pyrH (A3UG_04070).
2) UDP <=> UTP. ATP + UDP <=> ADP + UTP (R00156, EC 2.7.4.6). Catalysed by nucleoside-diphosphate kinase: ndk.
3) UTP <=> CTP. ATP + UTP + Ammonia <=> ADP + Orthophosphate + CTP (R00571, EC 6.3.4.2). Catalysed by CTP synthase: pyrG (A3UG_18100). Alternatively: ATP + UTP + L-Glutamine + H2O <=> ADP + Orthophosphate + CTP + L-Glutamate (R00573, EC 6.3.4.2). Catalysed by CTP synthase: pyrG.
4) CTP <=> CDP. ATP + CDP <=> ADP + CTP (R00570, EC 2.7.4.6). Catalysed by nucleoside-diphosphate kinase: ndk.

## Ascorbate degradation, ascorbate => D-xylulose-5P (module M00550, complete in this genome)
1) Ascorbate <=> L-Ascorbate 6-phosphate. Protein N(pi)-phospho-L-histidine + Ascorbate <=> Protein histidine + L-Ascorbate 6-phosphate (R07671, EC 2.7.1.194). Catalysed by ascorbate PTS system EIIA or EIIAB component: A3UG_02190, A3UG_16115; ascorbate PTS system EIIB component: A3UG_02185, A3UG_16110; ascorbate PTS system EIIC component: ulaA (A3UG_02180), ulaA (A3UG_16105).
2) L-Ascorbate 6-phosphate <=> 3-Dehydro-L-gulonate 6-phosphate. L-Ascorbate 6-phosphate + H2O <=> 3-Dehydro-L-gulonate 6-phosphate (R07677, EC 3.1.1.-). Catalysed by L-ascorbate 6-phosphate lactonase: A3UG_02175.
3) 3-Dehydro-L-gulonate 6-phosphate <=> L-Xylulose 5-phosphate. 3-Dehydro-L-gulonate 6-phosphate + H+ <=> L-Xylulose 5-phosphate + CO2 (R07125, EC 4.1.1.85). Catalysed by 3-dehydro-L-gulonate-6-phosphate decarboxylase: sgbH (A3UG_00960), ulaD (A3UG_02195).
4) L-Xylulose 5-phosphate <=> L-Ribulose 5-phosphate. L-Ribulose 5-phosphate <=> L-Xylulose 5-phosphate (R03244, EC 5.1.3.22). Catalysed by L-ribulose-5-phosphate 3-epimerase: A3UG_02200.
5) L-Ribulose 5-phosphate <=> D-Xylulose 5-phosphate (R05850, EC 5.1.3.4). Catalysed by L-ribulose-5-phosphate 4-epimerase: sgbE (A3UG_00950), sgaE (A3UG_02205), araD (A3UG_03525).

## Ornithine biosynthesis, glutamate => ornithine (module M00028, complete in this genome)
1) L-Glutamate <=> N-Acetyl-L-glutamate. Reaction R00259.
2) N-Acetyl-L-glutamate <=> N-Acetyl-L-glutamate 5-phosphate. ATP + N-Acetyl-L-glutamate <=> ADP + N-Acetyl-L-glutamate 5-phosphate (R02649, EC 2.7.2.8). Catalysed by acetylglutamate kinase: A3UG_22350.
3) N-Acetyl-L-glutamate 5-phosphate <=> N-Acetyl-L-glutamate 5-semialdehyde. N-Acetyl-L-glutamate 5-semialdehyde + Orthophosphate + NADP+ <=> N-Acetyl-L-glutamate 5-phosphate + NADPH + H+ (R03443, EC 1.2.1.38). Catalysed by N-acetyl-gamma-glutamyl-phosphate reductase: argC (A3UG_22355).
4) N-Acetyl-L-glutamate 5-semialdehyde <=> N-Acetylornithine. N-Acetylornithine + 2-Oxoglutarate <=> N-Acetyl-L-glutamate 5-semialdehyde + L-Glutamate (R02283, EC 2.6.1.11). Catalysed by acetylornithine/N-succinyldiaminopimelate aminotransferase: argD (A3UG_21045).
5) N-Acetylornithine <=> L-Ornithine. N-Acetylornithine + H2O <=> Acetate + L-Ornithine (R00669, EC 3.5.1.16). Catalysed by acetylornithine deacetylase: A3UG_22360.

## Pentose phosphate pathway, non-oxidative phase, fructose-6P => ribose-5P (module M00007, complete in this genome)
1) D-Fructose 6-phosphate + D-Glyceraldehyde 3-phosphate <=> D-Erythrose 4-phosphate + D-Xylulose 5-phosphate (R01067, EC 2.2.1.1). Catalysed by transketolase: A3UG_16095, A3UG_16100, A3UG_16555.
2) D-Erythrose 4-phosphate + D-Fructose 6-phosphate <=> Sedoheptulose 7-phosphate + D-Glyceraldehyde 3-phosphate. Reaction R08575.
3) Sedoheptulose 7-phosphate + D-Glyceraldehyde 3-phosphate <=> D-Ribose 5-phosphate + D-Xylulose 5-phosphate (R01641, EC 2.2.1.1). Catalysed by transketolase: A3UG_16095, A3UG_16100, A3UG_16555.
4) D-Xylulose 5-phosphate <=> D-Ribulose 5-phosphate. D-Ribulose 5-phosphate <=> D-Xylulose 5-phosphate (R01529, EC 5.1.3.1). Catalysed by ribulose-phosphate 3-epimerase: A3UG_21105.
5) D-Ribulose 5-phosphate <=> D-Ribose 5-phosphate. D-Ribose 5-phosphate <=> D-Ribulose 5-phosphate (R01056, EC 5.3.1.6). Catalysed by ribose 5-phosphate isomerase A: A3UG_18710.

## C5 isoprenoid biosynthesis, non-mevalonate pathway (module M00096, complete in this genome)
1) D-Glyceraldehyde 3-phosphate + Pyruvate <=> 1-Deoxy-D-xylulose 5-phosphate. Reaction R05636.
2) 1-Deoxy-D-xylulose 5-phosphate <=> 2-C-Methyl-D-erythritol 4-phosphate. Reaction R05688.
3) 2-C-Methyl-D-erythritol 4-phosphate <=> 4-(Cytidine 5'-diphospho)-2-C-methyl-D-erythritol. 2-C-Methyl-D-erythritol 4-phosphate + CTP <=> 4-(Cytidine 5'-diphospho)-2-C-methyl-D-erythritol + Diphosphate (R05633, EC 2.7.7.60). Catalysed by 2-C-methyl-D-erythritol 4-phosphate cytidylyltransferase: ispD (A3UG_18010).
4) 4-(Cytidine 5'-diphospho)-2-C-methyl-D-erythritol <=> 2-Phospho-4-(cytidine 5'-diphospho)-2-C-methyl-D-erythritol. 4-(Cytidine 5'-diphospho)-2-C-methyl-D-erythritol + ATP <=> 2-Phospho-4-(cytidine 5'-diphospho)-2-C-methyl-D-erythritol + ADP (R05634, EC 2.7.1.148). Catalysed by 4-diphosphocytidyl-2-C-methyl-D-erythritol kinase: ipk (A3UG_13185).
5) 2-Phospho-4-(cytidine 5'-diphospho)-2-C-methyl-D-erythritol <=> 2-C-Methyl-D-erythritol 2,4-cyclodiphosphate. 2-Phospho-4-(cytidine 5'-diphospho)-2-C-methyl-D-erythritol <=> 2-C-Methyl-D-erythritol 2,4-cyclodiphosphate + CMP (R05637, EC 4.6.1.12). Catalysed by 2-C-methyl-D-erythritol 2,4-cyclodiphosphate synthase: ispF (A3UG_18005).
6) 2-C-Methyl-D-erythritol 2,4-cyclodiphosphate <=> 1-Hydroxy-2-methyl-2-butenyl 4-diphosphate. Reaction R08689 or R10859.
7) 1-Hydroxy-2-methyl-2-butenyl 4-diphosphate <=> Isopentenyl diphosphate. 1-Hydroxy-2-methyl-2-butenyl 4-diphosphate + 2 Reduced ferredoxin + 2 H+ <=> Isopentenyl diphosphate + 2 Oxidized ferredoxin + H2O (R05884, EC 1.17.7.4). Catalysed by 4-hydroxy-3-methylbut-2-en-1-yl diphosphate reductase: ispH (A3UG_03430).
8) Isopentenyl diphosphate <=> Dimethylallyl diphosphate. Reaction R01123.

## Galactonate degradation, De Ley-Doudoroff pathway, galactonate => glycerate-3P (module M00552, complete in this genome)
1) D-Galactonate <=> 2-Dehydro-3-deoxy-D-galactonate. D-Galactonate <=> 2-Dehydro-3-deoxy-D-galactonate + H2O (R03033, EC 4.2.1.6). Catalysed by galactonate dehydratase: A3UG_00055.
2) 2-Dehydro-3-deoxy-D-galactonate <=> 2-Dehydro-3-deoxy-6-phospho-D-galactonate. ATP + 2-Dehydro-3-deoxy-D-galactonate <=> ADP + 2-Dehydro-3-deoxy-6-phospho-D-galactonate (R03387, EC 2.7.1.58). Catalysed by 2-dehydro-3-deoxygalactonokinase: A3UG_00045.
3) 2-Dehydro-3-deoxy-6-phospho-D-galactonate <=> D-Glyceraldehyde 3-phosphate. 2-Dehydro-3-deoxy-6-phospho-D-galactonate <=> Pyruvate + D-Glyceraldehyde 3-phosphate (R01064, EC 4.1.2.21). Catalysed by 2-dehydro-3-deoxyphosphogalactonate aldolase: A3UG_00050.
4) D-Glyceraldehyde 3-phosphate <=> 3-Phospho-D-glyceroyl phosphate. Reaction R01061 or R01063.
5) 3-Phospho-D-glyceroyl phosphate <=> 3-Phospho-D-glycerate. Reaction R01512 (pgk), as in step 7 of module M00001.

## Glycine cleavage system (module M00621, complete in this genome)
1) Glycine + Lipoylprotein <=> [Protein]-S8-aminomethyldihydrolipoyllysine + CO2 (R03425, EC 1.4.4.2). Catalysed by glycine cleavage system P protein (glycine dehydrogenase): A3UG_18655.
